One subsystem of 376_genome (pavan-kumar-s/community_modelling), a genome-scale metabolic model of an organism or community that the file does not name: 34 reactions and 11 genes.

1. ATP:NAD+ 2'-phosphotransferase, EC 2.7.1.23
   ATP + NAD → H+ + ADP + NADP  (cytosol)
   Genes: NODE_10_158172_159035

2. ATP:NADH 2'-phosphotransferase, EC 2.7.1.86, 2.7.1.96
   ATP + NADH → H+ + ADP + NADPH  (cytosol)
   Genes: NODE_10_158172_159038

3. 2,5-dioxopentanoate:NADP+ 5-oxidoreductase, EC 1.2.1.3, 1.1.1.70
   H2O + NADP + 2,5-Dioxopentanoate ⇌ 2 H+ + 2-Oxoglutarate + NADPH  (cytosol)

4. Acetaldehyde:NAD+ oxidoreductase, EC 1.2.1.3, 1.1.1.70
   H2O + NAD + Acetaldehyde → 2 H+ + NADH + Acetate  (cytosol)

5. Acetaldehyde:NADP+ oxidoreductase, EC 1.2.1.4
   H2O + NADP + Acetaldehyde → 2 H+ + NADPH + Acetate  (cytosol)

6. 3-aminopropanal:NAD+ oxidoreductase, EC 1.2.1.3, 1.1.1.70
   2 H+ + NADH + beta-Alanine ⇌ H2O + NAD + 3-Aminopropanal  (cytosol)

7. D-Glyceraldehyde:NAD+ oxidoreductase, EC 1.2.1.3, 1.1.1.70
   H2O + NAD + D-Glyceraldehyde → 2 H+ + NADH + Glycerate  (cytosol)

8. 4-Aminobutyraldehyde:NAD+ oxidoreductase, EC 1.2.1.3, 1.1.1.70
   H2O + NADP + 4-Aminobutanal → 2 H+ + NADPH + GABA  (cytosol)

9. 4-aminobutanal:NAD+ 1-oxidoreductase, EC 1.2.1.3, 1.1.1.70
   H2O + NAD + 4-Aminobutanal → 2 H+ + NADH + GABA  (cytosol)

10. Indole-3-acetaldehyde:NAD+ oxidoreductase, EC 1.2.1.3, 1.1.1.70
   H2O + NAD + Indoleacetaldehyde ⇌ 2 H+ + NADH + Indoleacetate  (cytosol)

11. 2-Propyn-1-al:NAD+ oxidoreductase, EC 1.2.1.3, 1.1.1.70
   H2O + NAD + 2-Propyn-1-al ⇌ 2 H+ + NADH + Propynoate  (cytosol)

12. D-Glucuronolactone:NAD+ oxidoreductase, EC 1.2.1.3, 1.1.1.70
   2 H2O + NAD + Glucurone → 3 H+ + NADH + D-Glucarate  (cytosol)

13. 4-Trimethylammoniobutanal:NAD+ 1-oxidoreductase, EC 1.2.1.3, 1.1.1.70
   H2O + NAD + 4-Trimethylammoniobutanal ⇌ 2 H+ + NADH + gamma-butyrobetaine  (cytosol)

14. 3,4-Dihydroxyphenylacetaldehyde:NAD+ oxidoreductase, EC 1.2.1.3, 1.1.1.70
   H2O + NAD + Protocatechuatealdehyde ⇌ 2 H+ + NADH + Homoprotocatechuate  (cytosol)

15. (S)-Methylmalonate semialdehyde:NAD+ oxidoreductase, EC 1.2.1.3, 1.1.1.70
   H2O + NAD + 3-Oxo-2-methylpropanoate ⇌ 2 H+ + NADH + Methylmalonate  (cytosol)

16. Imidazole acetaldehyde:NAD+ oxidoreductase, EC 1.2.1.3, 1.1.1.70
   H2O + NAD + Imidazole acetaldehyde ⇌ 2 H+ + NADH + 4-Imidazoleacetate  (cytosol)

17. 3alpha,7alpha-Dihydroxy-5beta-cholestan-26-al:NAD+ oxidoreductase, EC 1.2.1.3, 1.1.1.70
   H2O + NAD + 3alpha,7alpha-Dihydroxy-5beta-cholestan-26-al ⇌ 2 H+ + NADH + 3alpha,7alpha-Dihydroxy-5beta-cholestanate  (cytosol)

18. 3,4-Dihydroxymandelaldehyde:NAD+ oxidoreductase, EC 1.2.1.3, 1.1.1.70
   H2O + NAD + 3,4-Dihydroxymandelaldehyde ⇌ 2 H+ + NADH + Dihydroxymandelic acid  (cytosol)

19. 3-Methoxy-4-hydroxyphenylglycolaldehyde:NAD+ oxidoreductase, EC 1.2.1.3, 1.1.1.70
   H2O + NAD + 3-Methoxy-4-hydroxyphenylglycolaldehyde ⇌ 2 H+ + NADH + Vanillylmandelic acid  (cytosol)

20. 5-Hydroxyindoleacetaldehyde:NAD+ oxidoreductase, EC 1.2.1.3, 1.1.1.70
   H2O + NAD + 5-Hydroxyindoleacetaldehyde ⇌ 2 H+ + NADH + 5-Hydroxyindoleacetate  (cytosol)

21. N4-Acetylaminobutanal:NAD+ oxidoreductase, EC 1.2.1.3, 1.1.1.70
   H2O + NAD + N4-Acetylaminobutanal ⇌ 2 H+ + NADH + 4-Acetamidobutanoate  (cytosol)

22. 6-Oxohexanoate:NADP oxidoreductase, EC 1.2.1.4
   H2O + NADP + 6-Oxohexanoate ⇌ 2 H+ + NADPH + Adipate  (cytosol)

23. Chloroacetaldehyde:NAD+ oxidoreductase, EC 1.2.1.3, 1.1.1.70
   H2O + NAD + 2-Chloroethanal ⇌ 2 H+ + NADH + Chloroacetic acid  (cytosol)

24. Aldehyde:NAD+ oxidoreductase, EC 1.2.1.3, 1.1.1.70
   H2O + NAD + Perillaldehyde ⇌ 2 H+ + NADH + Perillic acid  (cytosol)

25. NADH:ubiquinone oxidoreductase, EC 7.1.1.2, 1.6.5.3
   H+ + NADH + Q → NAD + QH2  (cytosol)
   Genes: (NODE_11_6861_8081 or NODE_8_247835_246216) and NODE_2_279725_281491 and NODE_2_281529_283274 and (NODE_7_201085_202752 or NODE_7_202899_204320 or NODE_7_198419_199351) and NODE_7_204490_205722 and NODE_7_196824_198263

26. 1-octanal dehydrogenase (NAD+), EC 1.2.1.3, 1.1.1.70
   H2O + NAD + octanal ⇌ 2 H+ + NADH + octanoate  (cytosol)

27. fatty aldehyde dehydrogenase, EC 1.2.1.3, 1.1.1.70
   H2O + NAD + 1-Octanal ⇌ 2 H+ + NADH + octanoate  (cytosol)

28. NAD kinase (GTP), EC 2.7.1.23
   NAD + GTP → H+ + NADP + GDP  (cytosol)
   Genes: NODE_10_158172_159035

29. NAD kinase (dATP), EC 2.7.1.23
   NAD + dATP → H+ + NADP + dADP  (cytosol)
   Genes: NODE_10_158172_159035

30. NAD kinase (dGTP), EC 2.7.1.23
   NAD + dGTP → H+ + NADP + dGDP  (cytosol)
   Genes: NODE_10_158172_159035

31. NAD kinase (dCTP), EC 2.7.1.23
   NAD + dCTP → H+ + NADP + dCDP  (cytosol)
   Genes: NODE_10_158172_159035

32. NAD kinase (dTTP), EC 2.7.1.23
   NAD + TTP → H+ + NADP + dTDP  (cytosol)
   Genes: NODE_10_158172_159035

33. 3-Butyn-1-al:NAD+ oxidoreductase, EC 1.2.1.3, 1.1.1.70
   H2O + NAD + 3-Butyn-1-al ⇌ 2 H+ + NADH + 3-Butynoate  (cytosol)

34. ALDEHYDE DEHYDROGENASE, EC 1.2.1.3, 1.1.1.70
   H2O + NAD + 2-Oxopropanal → Pyruvate + 2 H+ + NADH  (cytosol)

Subsystem: mitochondrial NADPH production (yeast)